AGORA2 Escherichia coli EC4421: Propanoate metabolism
Organism: Escherichia coli EC4421
18 reactions and 32 genes.

- 2-Hydroxybutyrate + NAD+ <-> 2-Oxobutanoate + H+ + NADH in the cytosol. 2-Hydroxybutyrate:NAD+ Oxidoreductase (EC 1.1.1.27), encoded by ECEC4421_RS04570. Rhea 36374; KEGG R01000; MetaNetX MNXR94796.
- 2-Oxobutanoate + CoA -> Formate + Propanoyl-CoA in the cytosol. 2-Oxobutanoate formate lyase (EC 2.3.1.54), encoded by (ECEC4421_RS02675 or ECEC4421_RS06995) or ECEC4421_RS06995. MetaNetX MNXR3938.
- H2O + Oxaloacetate + Propanoyl-CoA -> 2-methylcitrate(3-) + CoA + H+ in the cytosol. 2-Methylcitrate Synthase (EC 2.3.3.5), encoded by (ECEC4421_RS23040 or WP_001285914.1) or ECEC4421_RS02400. Rhea 23783; KEGG R00931; MetaNetX MNXR101417.
- 2-methylcitrate(3-) -> (Z)-but-2-ene-1,2,3-tricarboxylate + H2O in the cytosol. 2-methylcitrate dehydratase (EC 4.2.1.79), encoded by WP_001275870.1 or ECEC4421_RS23035. MetaNetX MNXR33677.
- (Z)-but-2-ene-1,2,3-tricarboxylate + H2O -> (2S,3R)-3-hydroxybutane-1,2,3-tricarboxylate in the cytosol. 2-methylisocitrate dehydratase (EC 4.2.1.99), no gene assigned.
- (2S,3R)-3-hydroxybutane-1,2,3-tricarboxylate <-> Pyruvate + Succinate in the cytosol. methylisocitrate lyase (EC 4.1.3.30), encoded by WP_000052201.1 or ECEC4421_RS23045. MetaNetX MNXR3442.
- Malonyl-CoA + Pyruvate <-> Acetyl-CoA + Oxaloacetate in the cytosol. Malonyl CoA pyruvate carboxytransferase, encoded by ECEC4421_RS01215. MetaNetX MNXR14578.
- (S)-methylmalonyl-CoA(5-) + Pyruvate <-> Oxaloacetate + Propanoyl-CoA in the cytosol. S 2 Methyl 3 oxopropanoyl CoA pyruvate carboxyltransferase, encoded by ECEC4421_RS01215. MetaNetX MNXR84576.
- choloyl-CoA(4-) + Propanoyl-CoA <-> 3alpha,7alpha,12alpha-trihydroxy-24-oxo-5beta-cholestan-26-oyl-CoA(4-) + CoA in the cytosol. Propanoyl-CoA:acetyl-CoA C-acyltransferase, encoded by ECEC4421_RS22995 or WP_001301800.1.
- phosphate + Propanoyl-CoA -> CoA + Propanoyl phosphate in the cytosol. Phosphate acetyltransferase (EC 2.3.1.8), encoded by WP_000086716.1 or WP_000582946.1 or ECEC4421_RS10855. MetaNetX MNXR4501.
- ADP + Propanoyl phosphate <-> ATP + Propionate in the cytosol. Propionate kinase (EC 2.7.2.1), encoded by (WP_000095707.1 or ECEC4421_RS10860 or ECEC4421_RS06990) or (ECEC4421_RS06990 or WP_001301837.1) or (WP_001301837.1 or ECEC4421_RS06990). MetaNetX MNXR4375.
- ATP + CoA + Propionate -> ADP + phosphate + Propanoyl-CoA in the cytosol. Acetate Coenzyme A Ligase (ADP-Forming) (EC 6.2.1.13), encoded by (WP_000010271.1 or ECEC4421_RS23030) and (WP_000078217.1 or ECEC4421_RS02085). MetaNetX MNXR95221.
- ATP + CoA + Propionate -> AMP + Propanoyl-CoA + Diphosphate in the cytosol. Acetyl Coenzyme A Synthase (Propionate) (EC 6.2.1.17), encoded by ECEC4421_RS23030 or WP_000010271.1. MetaNetX MNXR95222.
- 3-hydroxypropionate + NAD+ <-> H+ + 3-oxopropanoate + NADH in the cytosol. 3-Hydroxypropionate Dehydrogenase (EC 1.1.1.59), encoded by ECEC4421_RS15260. MetaNetX MNXR161.
- CoA + 3-oxopropanoate + NADP+ <-> H+ + Malonyl-CoA + NADPH in the cytosol. 3-Oxopropanoate:NADP+ oxidoreductase (decarboxylating, CoA-acetylating), encoded by ECEC4421_RS05580 or WP_000799956.1. MetaNetX MNXR8994.
- Acetoacetate + ATP + CoA -> Acetoacetyl-CoA + AMP + Diphosphate in the cytosol. Acetoacetyl Coenzyme A:Acetate Coa-Transferase (EC 6.2.1.16), encoded by (WP_000954308.1 or ECEC4421_RS13775) and unknown gene. Rhea 16120; KEGG R01357; MetaNetX MNXR95136.
- ATP + H+ + Isobutyrate, 2-Methylpropanoate <-> 2-Methylpropanoyl phosphate + ADP in the cytosol. ATP:branched-chain-fatty-acid 1-phosphotransferase, encoded by WP_001290322.1.
- Succinyl-CoA <-> (R)-methylmalonyl-CoA(5-) in the cytosol. Methylmalonyl-CoA mutase (EC 5.4.99.2), encoded by ECEC4421_RS07955 or WP_000064252.1. MetaNetX MNXR3604.